A KEGG organism pathway
Organism: Agrobacterium vitis VAR03-1 (Prokaryotes > Bacteria > Alphaproteobacteria > Agrobacterium)
Genes are placed on KEGG's reference pathway by orthology. The organism may not use every step.
Only part of this genome's gene assignments is listed here.

## Reactions
6-Sulfo-beta-D-quinovose <=> 6-Deoxy-6-sulfo-D-fructose (R10765, EC 5.3.1.31). Catalysed by sulfoquinovose isomerase: RvVAR031_24750.
(2R)-3-Sulfolactate <=> 3-Sulfopyruvate. (2R)-3-Sulfolactate + NAD+ <=> 3-Sulfopyruvate + NADH + H+ (R07136, EC 1.1.1.37). Catalysed by malate dehydrogenase: mdh (RvVAR031_01560).

This pathway is Sulfoquinovose metabolism - Agrobacterium vitis VAR03-1.
KEGG pathway avf00566
